Pathway: Chlorocyclohexane and chlorobenzene degradation - Microbulbifer sp. A4B17
KEGG pathway mii00361
Organism: Microbulbifer sp. A4B17 (Prokaryotes > Bacteria > other Gammaproteobacteria > Microbulbifer)
Genes are placed on KEGG's reference pathway by orthology. The organism may not use every step.
Class: Metabolism > Xenobiotics biodegradation and metabolism

## Reactions
1,3,4,6-Tetrachloro-1,4-cyclohexadiene => 2,4,5-Trichloro-2,5-cyclohexadiene-1-ol. 1,3,4,6-Tetrachloro-1,4-cyclohexadiene + H2O <=> 2,4,5-Trichloro-2,5-cyclohexadiene-1-ol + Hydrochloric acid (R05369, EC 3.8.1.5). Catalysed by haloalkane dehalogenase: BTJ40_09040, BTJ40_09605.
2,4,5-Trichloro-2,5-cyclohexadiene-1-ol => 2,5-Dichloro-2,5-cyclohexadiene-1,4-diol. 2,4,5-Trichloro-2,5-cyclohexadiene-1-ol + H2O <=> 2,5-Dichloro-2,5-cyclohexadiene-1,4-diol + Hydrochloric acid (R05370, EC 3.8.1.5). Catalysed by haloalkane dehalogenase: BTJ40_09040, BTJ40_09605.
beta-1,2,3,4,5,6-Hexachlorocyclohexane => beta-2,3,4,5,6-Pentachlorocyclohexanol. beta-1,2,3,4,5,6-Hexachlorocyclohexane + H2O <=> beta-2,3,4,5,6-Pentachlorocyclohexanol + Hydrochloric acid (R07669, EC 3.8.1.5). Catalysed by haloalkane dehalogenase: BTJ40_09040, BTJ40_09605.
beta-2,3,4,5,6-Pentachlorocyclohexanol => beta-2,3,5,6-Tetrachloro-1,4-cyclohexanediol. beta-2,3,4,5,6-Pentachlorocyclohexanol + H2O <=> beta-2,3,5,6-Tetrachloro-1,4-cyclohexanediol + Hydrochloric acid (R07670, EC 3.8.1.5). Catalysed by haloalkane dehalogenase: BTJ40_09040, BTJ40_09605.
